One subsystem of Aliivibrio_sp_A23_bc67_testmultiplegenomes (TheMEMOLab/SalmonMicrobialGenomeAtlas_SMGA), a genome-scale metabolic model of an organism or community that the file does not name: 3 reactions and 3 genes.

1. 6, 7-Dihydropteridine Reductase, EC 1.5.1.34
   6,7-dihydrobiopterin + H+ + NADH => NAD+ + 5,6,7,8-tetrahydrobiopterin  (cytosol)
   Genes: Aliivibrio_sp._A23_bc67__testmultiplegenomes.RAST.CDS.2841 or Aliivibrio_sp._A23_bc67__testmultiplegenomes.RAST.CDS.3847

2. GTP Cyclohydrolase I, EC 3.5.4.16
   GTP + H2O => 7,8-dihydroneopterin 3-triphosphate(4-) + Formate + H+  (cytosol)
   Genes: Aliivibrio_sp._A23_bc67__testmultiplegenomes.RAST.CDS.1200

3. NADPH:6, 7-Dihydropteridine Oxidoreductase Ec:1.5.1.34
   6,7-dihydrobiopterin + H+ + NADPH => NADP+ + 5,6,7,8-tetrahydrobiopterin  (cytosol)
   Genes: Aliivibrio_sp._A23_bc67__testmultiplegenomes.RAST.CDS.3847 or Aliivibrio_sp._A23_bc67__testmultiplegenomes.RAST.CDS.2841

Genes: Aliivibrio_sp._A23_bc67__testmultiplegenomes.RAST.CDS.2841, Aliivibrio_sp._A23_bc67__testmultiplegenomes.RAST.CDS.3847, Aliivibrio_sp._A23_bc67__testmultiplegenomes.RAST.CDS.1200

Subsystem: Tetrahydrobiopterin metabolism